iJL197 (jclachance/iJL208): Alternate Carbon Metabolism
Organism: an organism or community that the file does not name
11 reactions and 13 genes.

- H2O + Sucrose 6-phosphate => D-Fructose + D-Glucose 6-phosphate in the cytosol. Beta-fructofuranosidase (EC 3.2.1.26), encoded by Mfl515 or Mfl526.
- ATP + D-Fructose => ADP + D-Fructose 6-phosphate + H+ in the cytosol. hexokinase (D-fructose:ATP) (EC 2.7.1.1, 2.7.1.4), encoded by Mfl514.
- Chitin monomer C8H13NO5 + 3 H2O <=> 3 Acetate + Chitosan C6H11NO4 + 3 H+ in the extracellular space. CHTDNAe, encoded by Mfl558.
- Chitosan C6H11NO4 + 2 H2O <=> 3 D-Glucosamine in the extracellular space. CHTONASEe, encoded by Mfl347 or Mfl446.
- 6,7-Dihydropteridine + 3 H+ + NADPH => NADP+ + 5,6,7,8-tetrahydropteridine in the cytosol. Putative dihydropteridine reductase, bounds at 0 (EC 1.5.1.34), encoded by Mfl289. Closed in the default model.
- D-Glucosamine 6-phosphate + H2O => D-Fructose 6-phosphate + Ammonium in the cytosol. Glucosamine-6-phosphate deaminase (EC 3.5.99.6), encoded by Mfl031.
- 2-Deoxy-D-ribose 1-phosphate <=> 2-Deoxy-D-ribose 5-phosphate in the cytosol. Phosphopentomutase 2 (deoxyribose) (EC 5.4.2.7), encoded by Mfl120.
- 2-Deoxy-D-ribose 5-phosphate => Acetaldehyde + Glyceraldehyde 3-phosphate in the cytosol. deoxyribose-phosphate aldolase (EC 4.1.2.4), encoded by Mfl121 or Mfl639.
- ATP + D-Ribose => ADP + H+ + alpha-D-Ribose 5-phosphate in the cytosol. ribokinase (EC 2.7.1.15), encoded by rbsK [Mfl642].
- alpha-D-Ribose 5-phosphate <=> alpha-D-Ribose 1-phosphate in the cytosol. Phosphopentomutase (EC 5.4.2, 5.4.2.2, 5.4.2.7), encoded by Mfl120.
- H2O + alpha,alpha'-Trehalose 6-phosphate => D-Glucose 6-phosphate + D-Glucose in the cytosol. trehalose-6-phosphate hydrolase (EC 3.2.1.122, 3.2.1.93), encoded by Mfl499.

Genes: Mfl515, Mfl526, Mfl558, Mfl347, Mfl446, Mfl289, Mfl121, Mfl639, Mfl031, Mfl514, Mfl120, rbsK, Mfl499